One subsystem of YT_bin_29_pep (JianfengLiu1/Biohydrogen_GEMs_iMeta), a genome-scale metabolic model of an organism or community that the file does not name: 12 reactions and 4 genes.
The model file names no subsystems; reactions are grouped by the subsystem or pathway that their identifiers have in BiGG, VMH, KEGG or MetaCyc, so a group may be only a fragment of its pathway.

reaction | equation | compartment | EC | gene rule | PMID
L hydroxyproline reductase  NADP | L 1 Pyrroline 3 hydroxy 5 carboxylate + 2 H+ + NADPH <=> Trans 4 Hydroxy L proline + NADP+ | cytosol | 1.5.1.12, 1.5.1.2 | - | -
Ornithine carbamoyltransferase | Carbamoyl phosphate + Ornithine <=> L-Citrulline + H+ + Phosphate | cytosol | 2.1.3.3 | YT_bin_29_GM000798 or YT_bin_29_GM001268 | -
Ornithine transaminase | 2-Oxoglutarate + Ornithine <=> L-Glutamate 5-semialdehyde + L-Glutamate | cytosol | 2.6.1.13 | YT_bin_29_GM001267 | -
L-glutamate 5-semialdehyde dehydratase (spontaneous) | L-Glutamate 5-semialdehyde => 1-Pyrroline-5-carboxylate + H2O + H+ | cytosol | - | none (spontaneous) | -
1-pyrroline-5-carboxylate dehydrogenase | 1-Pyrroline-5-carboxylate + 2 H2O + NAD+ => L-Glutamate + H+ + NADH | cytosol | 1.2.1.88, 1.5.1.12 | YT_bin_29_GM000880 | -
Glutamate 5-kinase | ATP + L-Glutamate => L-Glutamate 5-phosphate + ADP | cytosol | 2.7.2.11 | - | -
P5CCD | L-Glutamate 5-phosphate + H+ + NADH => L-Glutamate 5-semialdehyde + NAD+ + Phosphate | cytosol | - | - | -
Pyrroline-5-carboxylate reductase(nadh) | 1-Pyrroline-5-carboxylate + 2 H+ + NADH => NAD+ + L-Proline | cytosol | 1.5.1.2, 1.5.99.8 | - | -
Proline dehydrogenase | FAD + L-Proline => 1-Pyrroline-5-carboxylate + FADH2 + H+ | cytosol | 1.5.-.-, 1.5.99.8 | YT_bin_29_GM000880 | -
L-1-pyrroline-3-hydroxy-5-carboxylate dehydrogenase | L 1 Pyrroline 3 hydroxy 5 carboxylate + 2 H2O + NAD+ => L erythro 4 Hydroxyglutamate + H+ + NADH | cytosol | 1.2.1.88, 1.5.1.12 | YT_bin_29_GM000880 | -
L erythro 4 Hydroxyglutamate2 oxoglutarate aminotransferase | 2-Oxoglutarate + L erythro 4 Hydroxyglutamate => 4 Hydroxy 2 oxoglutarate + L-Glutamate | cytosol | 2.6.1.23 | - | -
Argininosuccinate lyase | N(omega)-(L-Arginino)succinate <=> L-Arginine + Fumarate | cytosol | 4.3.2.1 | - | -

Genes: YT_bin_29_GM000798, YT_bin_29_GM001268, YT_bin_29_GM001267, YT_bin_29_GM000880

Subsystem: Arginine and proline metabolism